486698.10 (emmamglass/ProbioticsAndWomensHealth): Ubiquinone and other terpenoid-quinone biosynthesis
Organism: Mycobacterium riyadhense
26 reactions and 65 genes.
The model file names no subsystems; reactions are grouped by the subsystem or pathway that their identifiers have in BiGG, VMH, KEGG or MetaCyc, so a group may be only a fragment of its pathway.
Gene identifiers with a prefix, such as mhad:B586_17170, appear to be sequence matches in KEGG and can belong to other species.

- Chorismate <=> Isochorismate in the cytosol. Menf (EC 5.4.4.2, 5.4.99.6), encoded by mhad:B586_17170.
- 2-Oxoglutarate + H+ + Isochorismate => CO2 + 2-Succinyl-5-enolpyruvyl-6-hydroxy-3-cyclohexene-1-carboxylate in the cytosol. Sephchc Synthase (EC 2.2.1.9), encoded by mmal:CKJ54_21305.
- 2-Succinyl-5-enolpyruvyl-6-hydroxy-3-cyclohexene-1-carboxylate => SHCHC + Pyruvate in the cytosol. 5-Enolpyruvoyl-6-Hydroxy-2-Succinylcyclohex-3-Ene-1-Carboxylate Pyruvate-Lyase [(1R,6R)-6-Hydroxy-2-Succinylcyclohexa-2,4-Diene-1-Carboxylate-Forming] (EC 4.2.99.20), encoded by sje:AAV35_004060.
- SHCHC => Succinylbenzoate + H2O in the cytosol. (1R,6R)-6-hydroxy-2-succinylcyclohexa-2,4-diene-1-carboxylate hydrolyase (2-succinylbenzoate-forming) (EC 4.2.1.113), encoded by mid:MIP_06795 or mli:MULP_00927.
- Succinylbenzoate + ATP + CoA => Succinylbenzoyl-CoA + PPi + AMP + H+ in the cytosol. O-Succinylbenzoate:CoA ligase (AMP-forming) (EC 6.2.1.26), encoded by mtu:Rv0542c.
- Succinylbenzoyl-CoA + H+ <=> H2O + 1,4-Dihydroxy-2-naphthoyl-CoA in the cytosol. Naphthoate Synthase (EC 4.1.3.36), encoded by mcx:BN42_20287.
- 1,4-Dihydroxy-2-naphthoyl-CoA + H2O => CoA + 1-4-Dihydroxy-2-naphthoate + H+ in the cytosol. 1,4-dihydroxy-2-naphthoyl-CoA hydrolase (EC 3.1.2.28), encoded by mit:OCO_26990 or ssia:A7J05_05940 or mrm:A7982_03736.
- 1-4-Dihydroxy-2-naphthoate + Phytyl diphosphate => Demethylphylloquinone + CO2 + PPi + 2 H+ in the cytosol. rxn04673 (EC 2.5.1.-), encoded by mhad:B586_19665 or mmal:CKJ54_21425.
- Demethylphylloquinone + S-Adenosyl-L-methionine => Vitamin K1 + S-Adenosyl-homocysteine + H+ in the cytosol. rxn04674 (EC 2.1.1.163), encoded by rjg:CCGE525_02320 or nii:Nit79A3_2688 or hyh:D3Y59_05545 or esj:SJ05684_b56260 or plh:VT85_06250 or cfl:Cfla_3576 or mba:Mbar_A0008 or mma:MM_2332 or msd:MYSTI_04449 or mcq:BN44_10619 or pbo:PACID_26490 or dein:DAAJ005_08940 or nsl:BOX37_08445 or lyd:D7I47_09510 or stp:Strop_4067.
- 2-Polyprenyl-6-methoxy-1,4-benzoquinone + S-Adenosyl-L-methionine <=> 2-Polyprenyl-3-methyl-6-methoxy-1,4-benzoquinone + S-Adenosyl-homocysteine + H+ in the cytosol. R08774 (EC 2.1.1.201), encoded by rjg:CCGE525_02320 or nii:Nit79A3_2688 or hyh:D3Y59_05545 or esj:SJ05684_b56260 or plh:VT85_06250 or cfl:Cfla_3576 or mba:Mbar_A0008 or mma:MM_2332 or msd:MYSTI_04449 or mcq:BN44_10619 or pbo:PACID_26490 or dein:DAAJ005_08940 or nsl:BOX37_08445 or lyd:D7I47_09510 or stp:Strop_4067.
- 2dmmq7 + S-Adenosyl-L-methionine <=> mql7 + S-Adenosyl-homocysteine + H+ in the cytosol. S-Adenosyl-L-Methione:Demethylmenaquinone Methyltransferase (EC 2.1.1.163), encoded by rjg:CCGE525_02320 or nii:Nit79A3_2688 or hyh:D3Y59_05545 or esj:SJ05684_b56260 or plh:VT85_06250 or cfl:Cfla_3576 or mba:Mbar_A0008 or mma:MM_2332 or msd:MYSTI_04449 or mcq:BN44_10619 or pbo:PACID_26490 or dein:DAAJ005_08940 or nsl:BOX37_08445 or lyd:D7I47_09510 or stp:Strop_4067.
- Demethylmenaquinol + S-Adenosyl-L-methionine <=> Menaquinol + S-Adenosyl-homocysteine + H+ in the cytosol. S-adenosyl-L-methione:demethylmenaquinol methyltransferase (EC 2.1.1.163), encoded by rjg:CCGE525_02320 or nii:Nit79A3_2688 or hyh:D3Y59_05545 or esj:SJ05684_b56260 or plh:VT85_06250 or cfl:Cfla_3576 or mba:Mbar_A0008 or mma:MM_2332 or msd:MYSTI_04449 or mcq:BN44_10619 or pbo:PACID_26490 or dein:DAAJ005_08940 or nsl:BOX37_08445 or lyd:D7I47_09510 or stp:Strop_4067.
- 2-Octaprenyl-3-methyl-5-hydroxy-6-methoxy-1,4-benzoquinone + S-Adenosyl-L-methionine <=> Ubiquinone-8 + S-Adenosyl-homocysteine + 3 H+ in the cytosol. R05614 (EC 2.1.1.64), encoded by rab:AL573_05760 or brc:BCCGELA001_02770 or vbs:EGM51_12705 or ipa:Isop_1577 or cid:P73_1401 or rmuc:FOB66_09520 or mhad:B586_06440 or ecor:SAMEA4412678_1244 or opr:Ocepr_0155 or ccn:H924_05950 or dma:DMR_39330.
- 2-Octaprenyl-6-hydroxyphenol + S-Adenosyl-L-methionine <=> 2-Octaprenyl-6-methoxyphenol + S-Adenosyl-homocysteine + H+ in the cytosol. S-Adenosyl-L-Methionine:3-(All-Trans-Octaprenyl)Benzene-1,2-Diol 2-O-Methyltransferase (EC 2.1.1.222), encoded by rab:AL573_05760 or brc:BCCGELA001_02770 or vbs:EGM51_12705 or ipa:Isop_1577 or cid:P73_1401 or rmuc:FOB66_09520 or mhad:B586_06440 or ecor:SAMEA4412678_1244 or opr:Ocepr_0155 or ccn:H924_05950 or dma:DMR_39330.
- 3-Polyprenylcatechol + S-Adenosyl-L-methionine <=> 2-Polyprenyl-6-methoxyphenol + S-Adenosyl-homocysteine + H+ in the cytosol. S-Adenosyl-L-Methionine:3-Polyprenylcatechol 1-O-Methyltransferase; (EC 2.1.1.-, 2.1.1.222), encoded by rab:AL573_05760 or brc:BCCGELA001_02770 or vbs:EGM51_12705 or ipa:Isop_1577 or cid:P73_1401 or rmuc:FOB66_09520 or mhad:B586_06440 or ecor:SAMEA4412678_1244 or opr:Ocepr_0155 or ccn:H924_05950 or dma:DMR_39330.
- 2-Polyprenyl-3-methyl-5-hydroxy-6-methoxy-1,4-benzoquinone + S-Adenosyl-L-methionine <=> Q + S-Adenosyl-homocysteine in the cytosol. R08781 (EC 2.1.1.114, 2.1.1.64), encoded by rab:AL573_05760 or brc:BCCGELA001_02770 or vbs:EGM51_12705 or ipa:Isop_1577 or cid:P73_1401 or rmuc:FOB66_09520 or mhad:B586_06440 or ecor:SAMEA4412678_1244 or opr:Ocepr_0155 or ccn:H924_05950 or dma:DMR_39330.
- NADH + H+ + mql7 <=> NAD + Menaquinol in the cytosol. Nadh:Menaquinone Oxidoreductase (EC 1.6.5.2), encoded by mli:MULP_01865 or tni:TVNIR_3394 or chz:CHSO_2553 or mcab:HXZ27_29095 or dat:HRM2_16600 or celh:GXP71_15630.
- 2-Octaprenyl-6-methoxy-1,4-benzoquinone + S-Adenosyl-L-methionine => 2-Octaprenyl-3-methyl-6-methoxy-1,4-benzoquinone + S-Adenosyl-homocysteine + H+ in the cytosol. rxn03397_c (EC 2.1.1.201), encoded by rjg:CCGE525_02320 or nii:Nit79A3_2688 or hyh:D3Y59_05545 or esj:SJ05684_b56260 or plh:VT85_06250 or cfl:Cfla_3576 or mba:Mbar_A0008 or mma:MM_2332 or msd:MYSTI_04449 or mcq:BN44_10619 or pbo:PACID_26490 or dein:DAAJ005_08940 or nsl:BOX37_08445 or lyd:D7I47_09510 or stp:Strop_4067.
- L-Tyrosine + 2-Oxoglutarate <=> L-Glutamate + p-hydroxyphenylpyruvate in the cytosol. Tyrosine Transaminase (EC 2.6.1.1, 2.6.1.5, 2.6.1.57), encoded by mti:MRGA423_23770 or mid:MIP_03104 or mhad:B586_18525 or dmr:Deima_3079 or mhad:B586_12790 or pmut:DPM13_18890.
- delta-Tocopherol + S-Adenosyl-L-methionine => beta-Tocopherol + S-Adenosyl-homocysteine + H+ in the cytosol. RXN-2562 (EC 2.1.1.95), encoded by rul:UC8_29360 or art:Arth_1026 or ery:CP97_05405 or sphb:EP837_02656 or spht:K426_22279 or cman:A9D14_18045 or moc:BB934_00915 or rva:Rvan_2344.
- gamma-Tocopherol + S-Adenosyl-L-methionine => Vitamin E + S-Adenosyl-homocysteine + H+ in the cytosol. S-adenosyl-L-methionine:gamma-tocopherol 5-O-methyltransferase (EC 2.1.1.95), encoded by rul:UC8_29360 or art:Arth_1026 or ery:CP97_05405 or sphb:EP837_02656 or spht:K426_22279 or cman:A9D14_18045 or moc:BB934_00915 or rva:Rvan_2344.
- 2-Methyl-6-phytylquinol + S-Adenosyl-L-methionine => 2,3-Dimethyl-5-phytylquinol + S-Adenosyl-homocysteine + H+ in the cytosol. R07501 (EC 2.1.1.-, 2.1.1.295), encoded by pbm:CL52_05635 or sesp:BN6_02660 or hjo:AY555_10960.
- Chorismate => Pyruvate + 4-Hydroxybenzoate in the cytosol. chorismate pyruvate-lyase (4-hydroxybenzoate-forming) (EC 4.1.3.40), encoded by mhad:B586_03300.
- 4-Hydroxybenzoate + Farnesylfarnesylgeraniol => 3-Octaprenyl-4-hydroxybenzoate + PPi + H+ in the cytosol. All-Trans-Octaprenyl-Diphosphate:4-Hydroxybenzoate 3-Octaprenyltransferase (EC 2.5.1.-, 2.5.1.39), encoded by mkn:MKAN_28450 or rhd:R2APBS1_3639.
- Polyprenyl diphosphate + 4-Hydroxybenzoate <=> 4-Hydroxy-3-polyprenylbenzoate + PPi + H+ in the cytosol. Polyisopentenylpyrolinate:4-hydroxybenzoate nonaprenyltransferase (EC 2.5.1.-, 2.5.1.39), encoded by mkn:MKAN_28450 or rhd:R2APBS1_3639.
- 2-Polyprenylphenol + CO2 <=> H+ + 4-Hydroxy-3-polyprenylbenzoate in the cytosol. 4-hydroxy-3-polyprenylbenzoate carboxy-lyase (EC 4.1.1.-), encoded by mit:OCO_39810.